A KEGG organism pathway
Organism: Chlamydia abortus S26/3 (Prokaryotes > Bacteria > Chlamydiota > Chlamydia)
The steps and any description are KEGG's general ones. This genome's genes are matched to them by orthology.

## Genes
  mutS (CAB798): putative DNA mismatch repair protein [K03555]
  mutL (CAB920): DNA mismatch repair protein MutL [K03572]
  uvrD (CAB955): DNA helicase II, UvrD [K03657; EC 5.6.2.4]
  xseA (CAB304): probable exodeoxyribonuclease VII large subunit [K03601; EC 3.1.11.6]
  xseB (CAB303): probable exodeoxyribonuclease VII small subunit [K03602; EC 3.1.11.6]
  CAB176: putative exonuclease [K07462; EC 3.1.-.-]
  CAB396: putative single-strand DNA binding [K03111]
  dnaE (CAB075): putative DNA polymerase III alpha subunit [K02337; EC 2.7.7.7]
  dnaN (CAB431): DNA polymerase III, beta chain [K02338; EC 2.7.7.7]
  dnaX (CAB327): DNA polymerase III subunit gamma/tau [K02343; EC 2.7.7.7]
  CAB496: putative DNA polymerase III subunit [K02343; EC 2.7.7.7]
  CAB399: putative DNA-binding protein [K02340; EC 2.7.7.7]
  dnaF (CAB085): putative DNA polymerase III epsilon chain [K02342; EC 2.7.7.7]
  dnaQ (CAB371): DNA polymerase III, epsilon chain [K02342; EC 2.7.7.7]
  ligA (CAB589): putative DNA ligase [K01972; EC 6.5.1.2]

The pathway described above: Mismatch repair - Chlamydia abortus S26/3
KEGG pathway cab03430
Class: Genetic Information Processing > Replication and repair
